Cardiolipin Biosynthesis CL(i-15:0/i-19:0/20:0/i-21:0) (SMP0475066)

Organism: Homo sapiens
Category: Metabolite Pathway / Metabolic

Summary
Cardiolipin (CL) is an important component of the inner mitochondrial membrane where it constitutes about 20% of the total lipid composition. It is essential for the optimal function of numerous enzymes that are involved in mitochondrial energy metabolism (Wikipedia). Cardiolipin biosynthesis occurs mainly in the mitochondria, but there also exists an alternative synthesis route for CDP-diacylglycerol that takes place in the endoplasmic reticulum. This second route may supplement this pathway. All membrane-localized enzymes are coloured dark green in the image. First, dihydroxyacetone phosphate (or glycerone phosphate) from glycolysis is used by the cytosolic enzyme glycerol-3-phosphate dehydrogenase [NAD(+)] to synthesize sn-glycerol 3-phosphate. Second, the mitochondrial outer membrane enzyme glycerol-3-phosphate acyltransferase esterifies an acyl-group to the sn-1 position of sn-glycerol 3-phosphate to form 1-acyl-sn-glycerol 3-phosphate (lysophosphatidic acid or LPA). Third, the enzyme 1-acyl-sn-glycerol-3-phosphate acyltransferase converts LPA into phosphatidic acid (PA or 1,2-diacyl-sn-glycerol 3-phosphate) by esterifying an acyl-group to the sn-2 position of the glycerol backbone. PA is then transferred to the inner mitochondrial membrane to continue cardiolipin synthesis. Fourth, magnesium-dependent phosphatidate cytidylyltransferase catalyzes the conversion of PA into CDP-diacylglycerol. Fifth, CDP-diacylglycerol--glycerol-3-phosphate 3-phosphatidyltransferase synthesizes phosphatidylglycerophosphate (PGP). Sixth, phosphatidylglycerophosphatase and protein-tyrosine phosphatase dephosphorylates PGP to form phosphatidylglycerol (PG). Last, cardiolipin synthase catalyzes the synthesis of cardiolipin by transferring a phosphatidyl group from a second CDP-diacylglycerol to PG. It requires a divalent metal cation cofactor.

References
PMID 16678169, PMID 21173190, PMID 22409430, PMID 24549054, PMID 7772607, PMID 14702039, PMID 17974005